CP060288 (sDiegoMart/coralme): Pyrimidine catabolism
Organism: an organism or community that the file does not name
3 reactions and 4 genes.
The model file names no subsystems; reactions are grouped by the subsystem or pathway that their identifiers have in BiGG, VMH, KEGG or MetaCyc, so a group may be only a fragment of its pathway.

1. Dihydropyrimidinase (5,6-dihydrouracil) (DHPM1), EC 3.5.2.2
   H2O + 5,6-dihydrouracil => H+ + N-Carbamoyl-beta-alanine  (cytosol)
   Genes: G_PA14_05770

2. B-ureidopropionase (UPPN), EC 3.5.1.6, 3.5.1.87
   H2O + 2 H+ + N-Carbamoyl-beta-alanine => Ammonium + CO2 + Beta-Alanine  (cytosol)
   Genes: G_PA14_05810

3. Dihydrouracil dehydrogenase (NADP) (DURAD), EC 1.3.1.2, 1.3.1.1, 1.4.1.13, 1.4.1.14
   NADP+ + 5,6-dihydrouracil <=> H+ + NADPH + Uracil  (cytosol)
   Genes: G_PA14_05740 and G_PA14_05750